Lactobacillus delbrueckii subsp. delbrueckii DSM 20074 = JCM 1012 (Tjmoutinho/Lactobacillus): Glycerolipid metabolism
Organism: Lactobacillus delbrueckii subsp. delbrueckii DSM 20074 = JCM 1012
3 reactions and 6 genes.
The model file names no subsystems; reactions are grouped by the subsystem or pathway that their identifiers have in BiGG, VMH, KEGG or MetaCyc, so a group may be only a fragment of its pathway.

1. ATP:glycerol 3-phosphotransferase, EC 2.7.1.30
   ATP + Glycerol <=> ADP + H+ + Glycerol-3-phosphate  (cytosol)
   Genes: 1423823_._3_._peg_._1647

2. Glycerol:NAD+ oxidoreductase, EC 1.1.1.-, 1.1.1.1, 1.1.1.21
   NAD + Glycerol <=> NADH + H+ + D-Glyceraldehyde  (cytosol)
   Genes: 1423823_._3_._peg_._122 or 1423823_._3_._peg_._1293 or 1423823_._3_._peg_._1478

3. ATP:glycerone phosphotransferase, EC 2.7.1.29
   ATP + Glycerone <=> ADP + H+ + Glycerone-phosphate  (cytosol)
   Genes: 1423823_._3_._peg_._1072 or 1423823_._3_._peg_._1073

Genes: 1423823_._3_._peg_._1647, 1423823_._3_._peg_._122, 1423823_._3_._peg_._1293, 1423823_._3_._peg_._1478, 1423823_._3_._peg_._1072, 1423823_._3_._peg_._1073